One subsystem of 53345.74 (emmamglass/Bacterial_Pathogens_GENRE_Database), a genome-scale metabolic model of Enterococcus durans: 4 reactions and 5 genes.
The model file names no subsystems; reactions are grouped by the subsystem or pathway that their identifiers have in BiGG, VMH, KEGG or MetaCyc, so a group may be only a fragment of its pathway.
Gene identifiers with a prefix, such as edu:LIU_08025, appear to be sequence matches in KEGG and can belong to other species.

1. Beta-D-Glucosyl-2-Coumarinate Glucohydrolase, EC 3.2.1.21
   beta-D-Glucosyl-2-coumarinate + H2O <=> 2-Coumarinate + beta-D-Glucose  (cytosol)
   Genes: edu:LIU_08025 or noa:BKM31_32915 or now:GBF35_11770

2. S-Adenosyl-L-Methionine:Caffeoyl-Coa 3-O-Methyltransferase, EC 2.1.1.104
   5-Hydroxyferuloyl-CoA + S-Adenosyl-L-methionine <=> Sinapoyl-CoA + S-Adenosyl-homocysteine + H+  (cytosol)
   Genes: bbd:Belba_1861

3. phenylacrylic acid decarboxylase, EC 4.1.1.-
   4-Coumarate + H+ => 4-Vinylphenol + CO2  (cytosol)
   Genes: slk:SLUN_21360

4. rxn02415, EC 4.1.1.-
   Caffeate + H+ => 3,4-Dihydroxystyrene + CO2  (cytosol)
   Genes: slk:SLUN_21360

Subsystem: Phenylpropanoid biosynthesis